One subsystem of AGORA2 Campylobacter jejuni subsp jejuni CG8486, a genome-scale metabolic model of Campylobacter jejuni subsp jejuni CG8486, version 2.01: 7 reactions and 5 genes.

1. NAD Kinase, EC 2.7.1.23
   ATP + NAD+ -> ADP + H+ + NADP+  (cytosol)
   Genes: Cj8486_0650

2. NAD kinase (dTTP), EC 2.7.1.23
   dTTP + NAD+ -> dTDP + H+ + NADP+  (cytosol)
   Genes: Cj8486_0650

3. nicotinamidase, EC 3.5.1.19
   H2O + Nicotinamide -> Nicotinate + Ammonium  (cytosol)
   Genes: Cj8486_0115

4. NAPRTase, EC 2.4.2.11
   H+ + Nicotinate + 5-Phospho-alpha-D-ribose 1-diphosphate -> Nicotinate D-ribonucleotide + Diphosphate  (cytosol)
   Genes: Cj8486_0216c

5. Nicotinate-Nucleotide Adenylyltransferase, EC 2.7.7.1, 2.7.7.18
   ATP + H+ + Nicotinate D-ribonucleotide -> Deamino-NAD+ + Diphosphate  (cytosol)
   Genes: 398000.3.1511.peg

6. NAD synthase (nh3), EC 6.3.1.5, 6.3.5.1
   ATP + Deamino-NAD+ + Ammonium -> AMP + H+ + NAD+ + Diphosphate  (cytosol)
   Genes: 398000.3.1799.peg

7. Nicotinate-nucleotide dimethylbenzimidazole phosphoribosyltransferase, EC 2.4.2.21
   5,6-Dimethylbenzimidazole + Nicotinate D-ribonucleotide -> N1-(5-Phospho-alpha-D-ribosyl)-5,6-dimethylbenzimidazole + H+ + Nicotinate  (cytosol)

Genes: Cj8486_0650, 398000.3.1799.peg, Cj8486_0216c, Cj8486_0115, 398000.3.1511.peg

Subsystem: NAD metabolism